KBase model GCF_000265385.1: Glyoxylate and dicarboxylate metabolism
Organism: Aequorivita sublithincola DSM 14238
4 reactions and 6 genes.
The model file names no subsystems; reactions are grouped by the subsystem or pathway that their identifiers have in BiGG, VMH, KEGG or MetaCyc, so a group may be only a fragment of its pathway.

reaction | equation | compartment | EC | gene rule | PMID
rxn05734_c0: aldehyde dehydrogenase (glyoxylate, NAD) | H2O + NAD + Glyoxalate <=> NADH + 2 H+ + Oxalate | cytosol | - | AEQSU_RS01110 | -
rxn00006_c0: hydrogen-peroxide:hydrogen-peroxide oxidoreductase | 2 H2O2 => 2 H2O + O2 | cytosol | 1.11.1.21, 1.11.1.6 | AEQSU_RS06865 and AEQSU_RS15460 | -
rxn12822_c0: L-Glutamate:ferredoxin oxidoreductase (transaminating) | 2 L-Glutamate + 2 Oxidizedferredoxin <=> 2-Oxoglutarate + L-Glutamine + 2 H+ + 2 Reducedferredoxin | cytosol | 1.4.7.1 | AEQSU_RS11600 and AEQSU_RS00105 and AEQSU_RS08220 | -
rxn01014_c0: hydroxypyruvate carboxy-lyase (glycolaldehyde-forming) | CO2 + Glycolaldehyde => H+ + Hydroxypyruvate | cytosol | 4.1.1.40 | - | -